One carbon pool by folate in Vibrio vulnificus YJ016
Subsystem of Vibrio vulnificus YJ016 (ModelSEED/ProjectNotebooks), a genome-scale metabolic model of Vibrio vulnificus YJ016. It holds 8 reactions and 5 genes.
The model file names no subsystems; reactions are grouped by the subsystem or pathway that their identifiers have in BiGG, VMH, KEGG or MetaCyc, so a group may be only a fragment of its pathway.

- 5-Methyltetrahydrofolate + NADP <=> 5-10-Methylenetetrahydrofolate + H+ + NADPH in the cytosol. 5-methyltetrahydrofolate:NADP+ oxidoreductase (EC 1.5.1.20), encoded by peg_5413.
- 5-10-Methylenetetrahydrofolate + NADP <=> NADPH + 5-10-Methenyltetrahydrofolate in the cytosol. 5,10-methylenetetrahydrofolate:NADP+ oxidoreductase (EC 1.5.1.5), encoded by peg_2459.
- H2O + 5-10-Methenyltetrahydrofolate <=> H+ + 10-Formyltetrahydrofolate in the cytosol. 5,10-Methenyltetrahydrofolate 5-hydrolase(decyclizing) (EC 3.5.4.9), encoded by peg_4049 or peg_2459.
- Formate + ATP + Tetrahydrofolate <=> Phosphate + ADP + 10-Formyltetrahydrofolate in the cytosol. Formate:tetrahydrofolate ligase (ADP-forming) (EC 6.3.4.3), encoded by peg_4049.
- 5-Methyltetrahydrofolate + NAD <=> 5-10-Methylenetetrahydrofolate + H+ + NADH in the cytosol. 5-methyltetrahydrofolate:NAD+ oxidoreductase (EC 1.5.1.20), encoded by peg_5413.
- 5-Formyltetrahydrofolate + ATP => Phosphate + 5-10-Methenyltetrahydrofolate + ADP in the cytosol. 5-Formyltetrahydrofolate cyclo-ligase (ADP-forming) (EC 6.3.3.2), encoded by peg_2917.
- NADP + Tetrahydrofolate <=> H+ + NADPH + Dihydrofolate in the cytosol. 5,6,7,8-Tetrahydrofolate:NADP+ oxidoreductase (EC 1.5.1.3), encoded by peg_543.
- Dihydrofolate + NADP <=> H+ + NADPH + Folate in the cytosol. Dihydrofolate:NADP+ oxidoreductase (EC 1.5.1.3), encoded by peg_543.

Genes: peg_5413, peg_2459, peg_2917, peg_543, peg_4049